One subsystem of SRR9220299.asm1 (Gibbons-Lab/2021_microbiome_course_data), a genome-scale metabolic model of an organism or community that the file does not name: 4 reactions and 11 genes.
The model file names no subsystems; reactions are grouped by the subsystem or pathway that their identifiers have in BiGG, VMH, KEGG or MetaCyc, so a group may be only a fragment of its pathway.

1. Methylglyoxal synthase, EC 4.2.3.3
   Dihydroxyacetone phosphate -> Methylglyoxal + Phosphate  (cytosol)
   Genes: k141_245_18 or k141_285_93 (can also be spontaneous)

2. Aldose reductase (methylglyoxal), EC 1.1.1.-
   H+ + Methylglyoxal + NADPH -> Acetol cytosol + NADP+  (cytosol)
   Genes: k141_205_1 or k141_243_137 or k141_243_171 or k141_247_1 or k141_266_18 or k141_286_2 or k141_367_119

3. D-Lactaldehyde:NAD+ 1-oxidoreductase, EC 1.1.1.78, 1.1.1.79
   H+ + Methylglyoxal + NADH -> D-Lactaldehyde + NAD+  (cytosol)
   Genes: k141_205_1 or k141_335_16 or k141_367_119

4. Lacaldehyde reductase (R-propane-1,2-diol forming), EC 1.1.1.77
   H+ + D-Lactaldehyde + NADH <-> (R)-Propane-1,2-diol + NAD+  (cytosol)
   Genes: k141_205_1 or k141_285_132

Subsystem: Methylglyoxal Metabolism